beta-Alanine metabolism in an organism or community that the file does not name
Subsystem of Clostridium_sp__L2-50_fna_assembly_RAST_fbamodel_SEED_model (hzauzqy/Exogenous-Nutrients), a genome-scale metabolic model of an organism or community that the file does not name. It holds 3 reactions and 3 genes.
The model file names no subsystems; reactions are grouped by the subsystem or pathway that their identifiers have in BiGG, VMH, KEGG or MetaCyc, so a group may be only a fragment of its pathway.

1. L aspartate 1 carboxy lyase beta alanine forming, EC 4.1.1.11, 4.1.1.15
   H+ + L-Aspartate -> CO2 + beta-Alanine  (cytosol_0)
   Genes: COBRAProtein525

2. 3 aminopropanal NAD plus oxidoreductase, EC 1.2.1.-, 1.2.1.19, 1.2.1.3
   2 H+ + NADH + beta-Alanine <-> H2O + NAD + 3-Aminopropanal  (cytosol_0)
   Genes: COBRAProtein15

3. Pantoate beta alanine ligase AMP forming, EC 6.3.2.1
   ATP + beta-Alanine + Pantoate -> PPi + 2 H+ + AMP + PAN  (cytosol_0)
   Genes: COBRAProtein563

Genes: COBRAProtein525, COBRAProtein15, COBRAProtein563